One subsystem of Model Exported from COBRA Toolbox (HaijiaoShi/BIM), a genome-scale metabolic model of an organism or community that the file does not name: 4 reactions.
The model file names no subsystems; reactions are grouped by the subsystem or pathway that their identifiers have in BiGG, VMH, KEGG or MetaCyc, so a group may be only a fragment of its pathway.

- H+ + Menaquinone + NADH → NAD+ + Menaquinol in the cytosol. NADH:menaquinone oxidoreductase, no gene assigned.
- NAD+ + Menaquinol → H+ + Menaquinone + NADH in the cytosol. NADH:menaquinone oxidoreductase (reversible), no gene assigned.
- H+ + NADH + phllqne → Phylloquinol; + NAD+ in the cytosol. NADH:phylloquinone oxidoreductase, no gene assigned.
- Phylloquinol; + NAD+ → H+ + NADH + phllqne in the cytosol. NADH:phylloquinone oxidoreductase (reversible), no gene assigned.

Subsystem: Ubiquinone and other terpenoid-quinone biosynthesis